One subsystem of Gut microbiome atlas model msp_0854, a genome-scale metabolic model of [Clostridium] sp. CAG:349 (metagenomic species pangenome msp_0854): 9 reactions.
The model file names no subsystems; reactions are grouped by the subsystem or pathway that their identifiers have in BiGG, VMH, KEGG or MetaCyc, so a group may be only a fragment of its pathway.

1. ATP:4-amino-5-hydroxymethyl-2-methylpyrimidine 5-phosphotransferase, EC 2.7.1.49
   ATP + Toxopyrimidine -> ADP + 4-Amino-5-phosphomethyl-2-methylpyrimidine  (cytosol)

2. ATP:4-amino-2-methyl-5-phosphomethylpyrimidine phosphotransferase, EC 2.7.4.7
   ATP + 4-Amino-5-phosphomethyl-2-methylpyrimidine <-> ADP + 4-Amino-2-methyl-5-diphosphomethylpyrimidine  (cytosol)

3. 2-Methyl-4-amino-5-hydroxymethylpyrimidine-diphosphate:4-methyl-5-, EC 2.5.1.3
   H+ + 4-Methyl-5--2-phosphoethyl-thiazole + 4-Amino-2-methyl-5-diphosphomethylpyrimidine <-> PPi + Thiamine phosphate  (cytosol)

4. thiamin phosphatase, extracellular, EC 3.1.3.-, 3.1.3.2
   H2O + Thiamine phosphate -> Phosphate + H+ + Thiamin  (cytosol)

5. ATP:thiamin pyrophosphotransferase, EC 2.7.6.2
   ATP + Thiamin -> AMP + TPP  (cytosol)

6. Thiamin diphosphate phosphohydrolase, EC 3.6.1.15
   H2O + TPP -> Phosphate + H+ + Thiamine phosphate  (cytosol)

7. ATP:thiamin pyrophosphotransferase, EC 2.7.4.15, 2.7.6.2
   ATP + TPP <-> ADP + Thiamin triphosphate  (cytosol)

8. ATP:4-methyl-5-(2-hydroxyethyl)-thiazole 2-phosphotransferase, EC 2.7.1.50
   ATP + 4-Methyl-5--2-hydroxyethyl-thiazole -> ADP + 4-Methyl-5--2-phosphoethyl-thiazole  (cytosol)

9. L-cysteine:[ThiI] sulfurtransferase, EC 2.8.1.7
   L-Cysteine + C15811 <-> L-Alanine + C15812  (cytosol)

Subsystem: Thiamine metabolism